A KEGG organism pathway
Organism: Nostocoides sp. HKS02 (Prokaryotes > Bacteria > Actinomycetota > Nostocoides) (part 1 of 7)
Genes are placed on KEGG's reference pathway by orthology. The organism may not use every step.

Reaction sequence 1
1. Pyruvate <=> (S)-2-Acetolactate. (S)-2-Acetolactate + CO2 <=> 2 Pyruvate (R00226, EC 2.2.1.6). Catalysed by acetolactate synthase I/II/III large subunit: GKE56_08320; acetolactate synthase I/III small subunit: ilvN (GKE56_08315).
2. (S)-2-Acetolactate <=> 3-Hydroxy-3-methyl-2-oxobutanoic acid (R05071, EC 1.1.1.86). Catalysed by ketol-acid reductoisomerase: ilvC (GKE56_08310).
3. 3-Hydroxy-3-methyl-2-oxobutanoic acid => (R)-2,3-Dihydroxy-3-methylbutanoate. (R)-2,3-Dihydroxy-3-methylbutanoate + NADP+ <=> 3-Hydroxy-3-methyl-2-oxobutanoic acid + NADPH + H+ (R04440, EC 1.1.1.86). Catalysed by ketol-acid reductoisomerase: ilvC.
- Alternative to steps 2-3: (S)-2-Acetolactate => (R)-2,3-Dihydroxy-3-methylbutanoate. (R)-2,3-Dihydroxy-3-methylbutanoate + NADP+ <=> (S)-2-Acetolactate + NADPH + H+ (R04439, EC 1.1.1.86). Catalysed by ketol-acid reductoisomerase: ilvC.
4. (R)-2,3-Dihydroxy-3-methylbutanoate <=> 3-Methyl-2-oxobutanoic acid. (R)-2,3-Dihydroxy-3-methylbutanoate <=> 3-Methyl-2-oxobutanoic acid + H2O (R04441, EC 4.2.1.9). Catalysed by dihydroxy-acid dehydratase: ilvD (GKE56_08325).
5. 3-Methyl-2-oxobutanoic acid <=> L-Valine. L-Valine + 2-Oxoglutarate <=> 3-Methyl-2-oxobutanoic acid + L-Glutamate (R01214, EC 2.6.1.42). Catalysed by branched-chain amino acid aminotransferase: GKE56_05310, GKE56_08295.
6. New starting compound: 2-Oxobutanoate <=> (S)-2-Aceto-2-hydroxybutanoate. Pyruvate + 2-Oxobutanoate <=> (S)-2-Aceto-2-hydroxybutanoate + CO2 (R08648, EC 2.2.1.6). Catalysed by acetolactate synthase I/II/III large subunit: GKE56_08320; acetolactate synthase I/III small subunit: ilvN.
7. (S)-2-Aceto-2-hydroxybutanoate <=> (R)-3-Hydroxy-3-methyl-2-oxopentanoate (R05069, EC 1.1.1.86). Catalysed by ketol-acid reductoisomerase: ilvC.
8. (R)-3-Hydroxy-3-methyl-2-oxopentanoate => (R)-2,3-Dihydroxy-3-methylpentanoate. (R)-2,3-Dihydroxy-3-methylpentanoate + NADP+ <=> (R)-3-Hydroxy-3-methyl-2-oxopentanoate + NADPH + H+ (R05068, EC 1.1.1.86). Catalysed by ketol-acid reductoisomerase: ilvC.
9. (R)-2,3-Dihydroxy-3-methylpentanoate <=> (S)-3-Methyl-2-oxopentanoic acid. (R)-2,3-Dihydroxy-3-methylpentanoate <=> (S)-3-Methyl-2-oxopentanoic acid + H2O (R05070, EC 4.2.1.9). Catalysed by dihydroxy-acid dehydratase: ilvD.
10. (S)-3-Methyl-2-oxopentanoic acid <=> L-Isoleucine. L-Isoleucine + 2-Oxoglutarate <=> (S)-3-Methyl-2-oxopentanoic acid + L-Glutamate (R02199, EC 2.6.1.42). Catalysed by branched-chain amino acid aminotransferase: GKE56_05310, GKE56_08295.

Reaction sequence 2
1. 5-Phospho-alpha-D-ribose 1-diphosphate <=> 1-(5-Phospho-D-ribosyl)-ATP. 1-(5-Phospho-D-ribosyl)-ATP + Diphosphate <=> ATP + 5-Phospho-alpha-D-ribose 1-diphosphate (R01071, EC 2.4.2.17). Catalysed by ATP phosphoribosyltransferase: GKE56_03575.
2. 1-(5-Phospho-D-ribosyl)-ATP <=> Phosphoribosyl-AMP. 1-(5-Phospho-D-ribosyl)-ATP + H2O <=> Phosphoribosyl-AMP + Diphosphate (R04035, EC 3.6.1.31). Catalysed by phosphoribosyl-ATP pyrophosphohydrolase: GKE56_03570.
3. Phosphoribosyl-AMP <=> 5-(5-Phospho-D-ribosylaminoformimino)-1-(5-phosphoribosyl)-imidazole-4-carboxamide. Phosphoribosyl-AMP + H2O <=> 5-(5-Phospho-D-ribosylaminoformimino)-1-(5-phosphoribosyl)-imidazole-4-carboxamide (R04037, EC 3.5.4.19). Catalysed by phosphoribosyl-AMP cyclohydrolase: hisI (GKE56_03620).
4. 5-(5-Phospho-D-ribosylaminoformimino)-1-(5-phosphoribosyl)-imidazole-4-carboxamide <=> N-(5'-Phospho-D-1'-ribulosylformimino)-5-amino-1-(5''-phospho-D-ribosyl)-4-imidazolecarboxamide (R04640, EC 5.3.1.16). Catalysed by phosphoribosyl isomerase A: priA (GKE56_03120).
5. N-(5'-Phospho-D-1'-ribulosylformimino)-5-amino-1-(5''-phospho-D-ribosyl)-4-imidazolecarboxamide <=> D-erythro-1-(Imidazol-4-yl)glycerol 3-phosphate. N-(5'-Phospho-D-1'-ribulosylformimino)-5-amino-1-(5''-phospho-D-ribosyl)-4-imidazolecarboxamide + L-Glutamine <=> D-erythro-1-(Imidazol-4-yl)glycerol 3-phosphate + 1-(5'-Phosphoribosyl)-5-amino-4-imidazolecarboxamide + L-Glutamate (R04558, EC 4.3.2.10). Catalysed by imidazole glycerol-phosphate synthase subunit HisF: hisF (GKE56_03600); imidazole glycerol-phosphate synthase subunit HisH: hisH (GKE56_03115).
6. D-erythro-1-(Imidazol-4-yl)glycerol 3-phosphate <=> 3-(Imidazol-4-yl)-2-oxopropyl phosphate. D-erythro-1-(Imidazol-4-yl)glycerol 3-phosphate <=> 3-(Imidazol-4-yl)-2-oxopropyl phosphate + H2O (R03457, EC 4.2.1.19). Catalysed by imidazoleglycerol-phosphate dehydratase: hisB (GKE56_03105).
7. 3-(Imidazol-4-yl)-2-oxopropyl phosphate <=> L-Histidinol phosphate. L-Histidinol phosphate + 2-Oxoglutarate <=> 3-(Imidazol-4-yl)-2-oxopropyl phosphate + L-Glutamate (R03243, EC 2.6.1.9). Catalysed by histidinol-phosphate aminotransferase: GKE56_03100, GKE56_09840, hisC (GKE56_12525).
8. L-Histidinol phosphate <=> L-Histidinol. L-Histidinol phosphate + H2O <=> L-Histidinol + Orthophosphate (R03013, EC 3.1.3.15). Catalysed by histidinol-phosphatase: hisN (GKE56_08915).
9. L-Histidinol <=> L-Histidinal. L-Histidinol + NAD+ <=> L-Histidinal + NADH + H+ (R03012, EC 1.1.1.23). Catalysed by histidinol dehydrogenase: hisD (GKE56_03095).
10. L-Histidinal <=> L-Histidine. L-Histidinal + H2O + NAD+ <=> L-Histidine + NADH + H+ (R01163, EC 1.1.1.23). Catalysed by histidinol dehydrogenase: hisD.

Reaction sequence 3
1. L-Aspartate <=> 4-Phospho-L-aspartate. ATP + L-Aspartate <=> ADP + 4-Phospho-L-aspartate (R00480, EC 2.7.2.4). Catalysed by aspartate kinase: GKE56_11860.
2. 4-Phospho-L-aspartate <=> L-Aspartate 4-semialdehyde. L-Aspartate 4-semialdehyde + Orthophosphate + NADP+ <=> 4-Phospho-L-aspartate + NADPH + H+ (R02291, EC 1.2.1.11). Catalysed by aspartate-semialdehyde dehydrogenase: GKE56_02640, GKE56_11855.
3. L-Aspartate 4-semialdehyde <=> (2S,4S)-4-Hydroxy-2,3,4,5-tetrahydrodipicolinate. L-Aspartate 4-semialdehyde + Pyruvate <=> (2S,4S)-4-Hydroxy-2,3,4,5-tetrahydrodipicolinate + H2O (R10147, EC 4.3.3.7). Catalysed by 4-hydroxy-tetrahydrodipicolinate synthase: dapA (GKE56_02380).
4. (2S,4S)-4-Hydroxy-2,3,4,5-tetrahydrodipicolinate <=> 2,3,4,5-Tetrahydrodipicolinate. 2,3,4,5-Tetrahydrodipicolinate + NAD+ + H2O <=> (2S,4S)-4-Hydroxy-2,3,4,5-tetrahydrodipicolinate + NADH + H+ (R04198, EC 1.17.1.8). Catalysed by 4-hydroxy-tetrahydrodipicolinate reductase: GKE56_02320. Alternatively: 2,3,4,5-Tetrahydrodipicolinate + NADP+ + H2O <=> (2S,4S)-4-Hydroxy-2,3,4,5-tetrahydrodipicolinate + NADPH + H+ (R04199, EC 1.17.1.8). Catalysed by 4-hydroxy-tetrahydrodipicolinate reductase: GKE56_02320.
5. 2,3,4,5-Tetrahydrodipicolinate <=> N-Succinyl-2-L-amino-6-oxoheptanedioate. Succinyl-CoA + 2,3,4,5-Tetrahydrodipicolinate + H2O <=> CoA + N-Succinyl-2-L-amino-6-oxoheptanedioate (R04365, EC 2.3.1.117). Catalysed by 2,3,4,5-tetrahydropyridine-2,6-dicarboxylate N-succinyltransferase: dapD (GKE56_09995).
6. N-Succinyl-2-L-amino-6-oxoheptanedioate <=> N-Succinyl-LL-2,6-diaminoheptanedioate. N-Succinyl-LL-2,6-diaminoheptanedioate + 2-Oxoglutarate <=> N-Succinyl-2-L-amino-6-oxoheptanedioate + L-Glutamate (R04475, EC 2.6.1.17). Catalysed by acetylornithine/N-succinyldiaminopimelate aminotransferase: GKE56_03200; N-succinyldiaminopimelate aminotransferase: GKE56_07905.
7. N-Succinyl-LL-2,6-diaminoheptanedioate <=> LL-2,6-Diaminoheptanedioate. N-Succinyl-LL-2,6-diaminoheptanedioate + H2O <=> Succinate + LL-2,6-Diaminoheptanedioate (R02734, EC 3.5.1.18). Catalysed by succinyl-diaminopimelate desuccinylase: GKE56_09990.
8. LL-2,6-Diaminoheptanedioate <=> meso-2,6-Diaminoheptanedioate (R02735, EC 5.1.1.7). Catalysed by diaminopimelate epimerase: GKE56_02495.
9. meso-2,6-Diaminoheptanedioate <=> L-Lysine. meso-2,6-Diaminoheptanedioate <=> L-Lysine + CO2 (R00451, EC 4.1.1.20). Catalysed by diaminopimelate decarboxylase: lysA (GKE56_08595).

Reaction sequence 4
1. L-Glutamyl-tRNA(Glu) <=> (S)-4-Amino-5-oxopentanoate. L-Glutamyl-tRNA(Glu) + NADPH + H+ <=> (S)-4-Amino-5-oxopentanoate + tRNA(Glu) + NADP+ (R04109, EC 1.2.1.70). Catalysed by glutamyl-tRNA reductase: GKE56_11060.
2. (S)-4-Amino-5-oxopentanoate <=> 5-Aminolevulinate. 5-Aminolevulinate <=> (S)-4-Amino-5-oxopentanoate (R02272, EC 5.4.3.8). Catalysed by glutamate-1-semialdehyde 2,1-aminomutase: hemL (GKE56_11030).
3. 5-Aminolevulinate <=> Porphobilinogen. 2 5-Aminolevulinate <=> Porphobilinogen + 2 H2O (R00036, EC 4.2.1.24). Catalysed by porphobilinogen synthase: hemB (GKE56_11045).
4. Porphobilinogen <=> Hydroxymethylbilane. 4 Porphobilinogen + H2O <=> Hydroxymethylbilane + 4 Ammonia (R00084, EC 2.5.1.61). Catalysed by hydroxymethylbilane synthase: hemC (GKE56_11055).
5. Hydroxymethylbilane <=> Uroporphyrinogen III. Hydroxymethylbilane <=> Uroporphyrinogen III + H2O (R03165, EC 4.2.1.75). Catalysed by uroporphyrinogen-III synthase: GKE56_01700; uroporphyrinogen III methyltransferase / synthase: GKE56_11050.
6. Uroporphyrinogen III <=> Coproporphyrinogen III. Uroporphyrinogen III <=> Coproporphyrinogen III + 4 CO2 (R03197, EC 4.1.1.37). Catalysed by uroporphyrinogen decarboxylase: hemE (GKE56_06045).
7. Coproporphyrinogen III <=> Coproporphyrin III. Coproporphyrinogen III + 3 Oxygen <=> Coproporphyrin III + 3 Hydrogen peroxide (R04178, EC 1.3.3.15). Catalysed by protoporphyrinogen/coproporphyrinogen III oxidase: hemG (GKE56_06035).
8. Coproporphyrin III <=> Fe-coproporphyrin III. Fe-coproporphyrin III + 2 H+ <=> Coproporphyrin III + Fe2+ (R11329, EC 4.99.1.9). Catalysed by protoporphyrin/coproporphyrin ferrochelatase: GKE56_06165.
9. Fe-coproporphyrin III <=> Heme. Fe-coproporphyrin III + 2 Hydrogen peroxide <=> Heme + 2 CO2 + 4 H2O (R11522, EC 1.3.98.5). Catalysed by hydrogen peroxide-dependent heme synthase: GKE56_06030.

Reaction sequence 5
1. L-Glutamyl-tRNA(Glu) <=> (S)-4-Amino-5-oxopentanoate. Reaction R04109 (GKE56_11060), as in step 1 of reaction sequence 4.
2. (S)-4-Amino-5-oxopentanoate <=> 5-Aminolevulinate. Reaction R02272 (hemL), as in step 2 of reaction sequence 4.
3. 5-Aminolevulinate <=> Porphobilinogen. Reaction R00036 (hemB), as in step 3 of reaction sequence 4.
4. Porphobilinogen <=> Hydroxymethylbilane. Reaction R00084 (hemC), as in step 4 of reaction sequence 4.
5. Hydroxymethylbilane <=> Uroporphyrinogen III. Reaction R03165 (GKE56_01700, GKE56_11050), as in step 5 of reaction sequence 4.
6. Uroporphyrinogen III <=> Precorrin 2. 2 S-Adenosyl-L-methionine + Uroporphyrinogen III <=> 2 S-Adenosyl-L-homocysteine + Precorrin 2 (R03194, EC 2.1.1.107). Catalysed by uroporphyrin-III C-methyltransferase / precorrin-2 dehydrogenase / sirohydrochlorin ferrochelatase: cobA (GKE56_04210); uroporphyrin-III C-methyltransferase: cobA (GKE56_09845); uroporphyrinogen III methyltransferase / synthase: GKE56_11050.
7. Precorrin 2 <=> Sirohydrochlorin. Precorrin 2 + NAD+ <=> Sirohydrochlorin + NADH + H+ (R03947, EC 1.3.1.76). Catalysed by uroporphyrin-III C-methyltransferase / precorrin-2 dehydrogenase / sirohydrochlorin ferrochelatase: cobA.
8. Sirohydrochlorin <=> Siroheme. Siroheme + 2 H+ <=> Fe2+ + Sirohydrochlorin (R02864, EC 4.99.1.4). Catalysed by uroporphyrin-III C-methyltransferase / precorrin-2 dehydrogenase / sirohydrochlorin ferrochelatase: cobA.

Reaction sequence 6
1. Oxaloacetate + Acetyl-CoA <=> Citrate. Citrate + CoA <=> Acetyl-CoA + H2O + Oxaloacetate (R00351, EC 2.3.3.1). Catalysed by citrate synthase: GKE56_15255.
2. Citrate <=> Isocitrate. Citrate <=> cis-Aconitate + H2O (R01325, EC 4.2.1.3). Catalysed by aconitate hydratase A / 2-methylisocitrate dehydratase: acnA (GKE56_06100). Then: Isocitrate <=> cis-Aconitate + H2O (R01900, EC 4.2.1.3). Catalysed by aconitate hydratase A / 2-methylisocitrate dehydratase: acnA. Alternatively: Citrate <=> Isocitrate (R01324, EC 4.2.1.3). Catalysed by aconitate hydratase A / 2-methylisocitrate dehydratase: acnA.
3. Isocitrate <=> 2-Oxoglutarate. Isocitrate + NADP+ <=> Oxalosuccinate + NADPH + H+ (R01899, EC 1.1.1.42). Catalysed by isocitrate dehydrogenase: GKE56_00205. Then: Oxalosuccinate <=> 2-Oxoglutarate + CO2 (R00268, EC 1.1.1.42). Catalysed by isocitrate dehydrogenase: GKE56_00205. Alternatively: Isocitrate + NADP+ <=> 2-Oxoglutarate + CO2 + NADPH + H+ (R00267, EC 1.1.1.42). Catalysed by isocitrate dehydrogenase: GKE56_00205.

Reaction sequence 7
1. D-Fructose 6-phosphate <=> D-Glucosamine 6-phosphate. L-Glutamine + D-Fructose 6-phosphate <=> L-Glutamate + D-Glucosamine 6-phosphate (R00768, EC 2.6.1.16). Catalysed by glutamine---fructose-6-phosphate transaminase (isomerizing): glmS (GKE56_16285).
2. D-Glucosamine 6-phosphate <=> alpha-D-Glucosamine 1-phosphate. alpha-D-Glucosamine 1-phosphate <=> D-Glucosamine 6-phosphate (R02060, EC 5.4.2.10). Catalysed by phosphoglucosamine mutase: GKE56_10190.
3. alpha-D-Glucosamine 1-phosphate <=> N-Acetyl-alpha-D-glucosamine 1-phosphate. Acetyl-CoA + alpha-D-Glucosamine 1-phosphate <=> CoA + N-Acetyl-alpha-D-glucosamine 1-phosphate (R05332, EC 2.3.1.157). Catalysed by bifunctional UDP-N-acetylglucosamine pyrophosphorylase / glucosamine-1-phosphate N-acetyltransferase: glmU (GKE56_15925).
4. N-Acetyl-alpha-D-glucosamine 1-phosphate <=> UDP-N-acetyl-alpha-D-glucosamine. UTP + N-Acetyl-alpha-D-glucosamine 1-phosphate <=> Diphosphate + UDP-N-acetyl-alpha-D-glucosamine (R00416, EC 2.7.7.23). Catalysed by bifunctional UDP-N-acetylglucosamine pyrophosphorylase / glucosamine-1-phosphate N-acetyltransferase: glmU.
5. UDP-N-acetyl-alpha-D-glucosamine <=> UDP-N-acetyl-3-(1-carboxyvinyl)-D-glucosamine. Phosphoenolpyruvate + UDP-N-acetyl-alpha-D-glucosamine <=> UDP-N-acetyl-3-(1-carboxyvinyl)-D-glucosamine + Orthophosphate (R00660, EC 2.5.1.7). Catalysed by UDP-N-acetylglucosamine 1-carboxyvinyltransferase: murA (GKE56_08195), murA (GKE56_08445).
6. UDP-N-acetyl-3-(1-carboxyvinyl)-D-glucosamine <=> UDP-N-acetylmuramate. UDP-N-acetylmuramate + NAD+ <=> UDP-N-acetyl-3-(1-carboxyvinyl)-D-glucosamine + NADH + H+ (R03191, EC 1.3.1.98). Catalysed by UDP-N-acetylmuramate dehydrogenase: GKE56_10535. Alternatively: UDP-N-acetylmuramate + NADP+ <=> UDP-N-acetyl-3-(1-carboxyvinyl)-D-glucosamine + NADPH + H+ (R03192, EC 1.3.1.98). Catalysed by UDP-N-acetylmuramate dehydrogenase: GKE56_10535.

Reaction sequence 8
1. L-Aspartate <=> 4-Phospho-L-aspartate. Reaction R00480 (GKE56_11860), as in step 1 of reaction sequence 3.
2. 4-Phospho-L-aspartate <=> L-Aspartate 4-semialdehyde. Reaction R02291 (GKE56_02640, GKE56_11855), as in step 2 of reaction sequence 3.
3. L-Aspartate 4-semialdehyde <=> L-Homoserine. L-Homoserine + NAD+ <=> L-Aspartate 4-semialdehyde + NADH + H+ (R01773, EC 1.1.1.3). Catalysed by homoserine dehydrogenase: GKE56_08590. Alternatively: L-Homoserine + NADP+ <=> L-Aspartate 4-semialdehyde + NADPH + H+ (R01775, EC 1.1.1.3). Catalysed by homoserine dehydrogenase: GKE56_08590.
4. L-Homoserine <=> O-Phospho-L-homoserine. ATP + L-Homoserine <=> ADP + O-Phospho-L-homoserine (R01771, EC 2.7.1.39). Catalysed by homoserine kinase: GKE56_08580.
5. O-Phospho-L-homoserine <=> L-Threonine. O-Phospho-L-homoserine + H2O <=> L-Threonine + Orthophosphate (R01466, EC 4.2.3.1). Catalysed by threonine synthase: GKE56_08585.

Reaction sequence 9
1. L-Glutamate <=> N-Acetyl-L-glutamate. Acetyl-CoA + L-Glutamate <=> CoA + N-Acetyl-L-glutamate (R00259, EC 2.3.1.1). Catalysed by amino-acid N-acetyltransferase: GKE56_11210; glutamate N-acetyltransferase / amino-acid N-acetyltransferase: argJ (GKE56_03190); N-acetylglutamate synthase: GKE56_10025.
2. N-Acetyl-L-glutamate <=> N-Acetyl-L-glutamate 5-phosphate. ATP + N-Acetyl-L-glutamate <=> ADP + N-Acetyl-L-glutamate 5-phosphate (R02649, EC 2.7.2.8). Catalysed by acetylglutamate kinase: argB (GKE56_03195).
3. N-Acetyl-L-glutamate 5-phosphate <=> N-Acetyl-L-glutamate 5-semialdehyde. N-Acetyl-L-glutamate 5-semialdehyde + Orthophosphate + NADP+ <=> N-Acetyl-L-glutamate 5-phosphate + NADPH + H+ (R03443, EC 1.2.1.38). Catalysed by N-acetyl-gamma-glutamyl-phosphate reductase: GKE56_03180.
4. N-Acetyl-L-glutamate 5-semialdehyde <=> N-Acetylornithine. N-Acetylornithine + 2-Oxoglutarate <=> N-Acetyl-L-glutamate 5-semialdehyde + L-Glutamate (R02283, EC 2.6.1.11). Catalysed by acetylornithine/N-succinyldiaminopimelate aminotransferase: GKE56_03200.
5. N-Acetylornithine <=> L-Ornithine. N-Acetylornithine + L-Glutamate <=> L-Ornithine + N-Acetyl-L-glutamate (R02282, EC 2.3.1.35). Catalysed by glutamate N-acetyltransferase / amino-acid N-acetyltransferase: argJ.

Reaction sequence 10
1. UMP <=> UDP. ATP + UMP <=> ADP + UDP (R00158, EC 2.7.4.22). Catalysed by uridylate kinase: GKE56_07885.
2. UDP <=> UTP. ATP + UDP <=> ADP + UTP (R00156, EC 2.7.4.6). Catalysed by nucleoside-diphosphate kinase: GKE56_02260.
3. UTP <=> CTP. ATP + UTP + Ammonia <=> ADP + Orthophosphate + CTP (R00571, EC 6.3.4.2). Catalysed by CTP synthase: GKE56_03330. Alternatively: ATP + UTP + L-Glutamine + H2O <=> ADP + Orthophosphate + CTP + L-Glutamate (R00573, EC 6.3.4.2). Catalysed by CTP synthase: GKE56_03330.
4. CTP <=> CDP. ATP + CDP <=> ADP + CTP (R00570, EC 2.7.4.6). Catalysed by nucleoside-diphosphate kinase: GKE56_02260.

Reaction sequence 11
1. L-Aspartate <=> Iminoaspartate. L-Aspartate + Oxygen <=> Iminoaspartate + Hydrogen peroxide (R00481, EC 1.4.3.16). Catalysed by L-aspartate oxidase: GKE56_11290.
2. Iminoaspartate <=> Quinolinate. Quinolinate + 2 H2O + Orthophosphate <=> Iminoaspartate + Glycerone phosphate (R04292, EC 2.5.1.72). Catalysed by quinolinate synthase: nadA (GKE56_06560).
3. Quinolinate <=> Nicotinate D-ribonucleotide. Nicotinate D-ribonucleotide + Diphosphate + CO2 <=> Quinolinate + 5-Phospho-alpha-D-ribose 1-diphosphate (R03348, EC 2.4.2.19). Catalysed by nicotinate-nucleotide pyrophosphorylase (carboxylating): nadC (GKE56_11285).
4. Nicotinate D-ribonucleotide <=> Deamino-NAD+. ATP + Nicotinate D-ribonucleotide <=> Diphosphate + Deamino-NAD+ (R03005, EC 2.7.7.18). Catalysed by nicotinate-nucleotide adenylyltransferase: GKE56_07485.
5. Deamino-NAD+ <=> NAD+. ATP + Deamino-NAD+ + L-Glutamine + H2O <=> AMP + Diphosphate + NAD+ + L-Glutamate (R00257, EC 6.3.5.1). Catalysed by NAD+ synthase (glutamine-hydrolysing): GKE56_12810.

Reaction sequence 12
1. L-Valine <=> 3-Methyl-2-oxobutanoic acid. Reaction R01214 (GKE56_05310, GKE56_08295), as in step 5 of reaction sequence 1.
2. 3-Methyl-2-oxobutanoic acid <=> 2-Dehydropantoate. 5,10-Methylenetetrahydrofolate + 3-Methyl-2-oxobutanoic acid + H2O <=> Tetrahydrofolate + 2-Dehydropantoate (R01226, EC 2.1.2.11). Catalysed by 3-methyl-2-oxobutanoate hydroxymethyltransferase: panB (GKE56_03055).
3. 2-Dehydropantoate <=> (R)-Pantoate. (R)-Pantoate + NADP+ <=> 2-Dehydropantoate + NADPH + H+ (R02472, EC 1.1.1.169). Catalysed by 2-dehydropantoate 2-reductase: GKE56_05705.
4. New starting compound: L-Aspartate <=> beta-Alanine. L-Aspartate <=> beta-Alanine + CO2 (R00489, EC 4.1.1.11). Catalysed by aspartate 1-decarboxylase: GKE56_11295.
5. (R)-Pantoate + beta-Alanine <=> Pantothenate. ATP + (R)-Pantoate + beta-Alanine <=> AMP + Diphosphate + Pantothenate (R02473, EC 6.3.2.1). Catalysed by pantoate--beta-alanine ligase: GKE56_11300.

Reaction sequence 13
1. D-Fructose 6-phosphate + D-Glyceraldehyde 3-phosphate <=> D-Erythrose 4-phosphate + D-Xylulose 5-phosphate (R01067, EC 2.2.1.1). Catalysed by transketolase: GKE56_04085.
2. D-Erythrose 4-phosphate + D-Fructose 6-phosphate <=> Sedoheptulose 7-phosphate + D-Glyceraldehyde 3-phosphate. Sedoheptulose 7-phosphate + D-Glyceraldehyde 3-phosphate <=> D-Erythrose 4-phosphate + D-Fructose 6-phosphate (R08575, EC 2.2.1.2). Catalysed by transaldolase: tal (GKE56_04080).
3. Sedoheptulose 7-phosphate + D-Glyceraldehyde 3-phosphate <=> D-Ribose 5-phosphate + D-Xylulose 5-phosphate (R01641, EC 2.2.1.1). Catalysed by transketolase: GKE56_04085.
4. D-Xylulose 5-phosphate <=> D-Ribulose 5-phosphate. D-Ribulose 5-phosphate <=> D-Xylulose 5-phosphate (R01529, EC 5.1.3.1). Catalysed by ribulose-phosphate 3-epimerase: rpe (GKE56_03540).
5. D-Ribulose 5-phosphate <=> D-Ribose 5-phosphate. D-Ribose 5-phosphate <=> D-Ribulose 5-phosphate (R01056, EC 5.3.1.6). Catalysed by ribose 5-phosphate isomerase B: GKE56_02110.

Reaction sequence 14
1. Pantothenate <=> D-4'-Phosphopantothenate. ATP + Pantothenate <=> ADP + D-4'-Phosphopantothenate (R03018, EC 2.7.1.33). Catalysed by type I pantothenate kinase: GKE56_16280.
2. D-4'-Phosphopantothenate <=> (R)-4'-Phosphopantothenoyl-L-cysteine. CTP + D-4'-Phosphopantothenate + L-Cysteine <=> CMP + Diphosphate + (R)-4'-Phosphopantothenoyl-L-cysteine (R04231, EC 6.3.2.5). Catalysed by phosphopantothenoylcysteine decarboxylase / phosphopantothenate---cysteine ligase: coaBC (GKE56_03500).
3. (R)-4'-Phosphopantothenoyl-L-cysteine <=> Pantetheine 4'-phosphate. (R)-4'-Phosphopantothenoyl-L-cysteine <=> Pantetheine 4'-phosphate + CO2 (R03269, EC 4.1.1.36). Catalysed by phosphopantothenoylcysteine decarboxylase / phosphopantothenate---cysteine ligase: coaBC.
4. Pantetheine 4'-phosphate <=> Dephospho-CoA. ATP + Pantetheine 4'-phosphate <=> Diphosphate + Dephospho-CoA (R03035, EC 2.7.7.3). Catalysed by pantetheine-phosphate adenylyltransferase: coaD (GKE56_08120).
5. Dephospho-CoA <=> CoA. ATP + Dephospho-CoA <=> ADP + CoA (R00130, EC 2.7.1.24). Catalysed by dephospho-CoA kinase: GKE56_03915.

Reaction sequence 15
1. Pimeloyl-[acyl-carrier protein] <=> 8-Amino-7-oxononanoate. Pimeloyl-[acyl-carrier protein] + L-Alanine <=> 8-Amino-7-oxononanoate + Acyl-carrier protein + CO2 (R10124, EC 2.3.1.47). Catalysed by 8-amino-7-oxononanoate synthase: GKE56_05785.
2. New starting compound: Pimeloyl-CoA <=> 8-Amino-7-oxononanoate. Pimeloyl-CoA + L-Alanine <=> 8-Amino-7-oxononanoate + CoA + CO2 (R03210, EC 2.3.1.47). Catalysed by 8-amino-7-oxononanoate synthase: GKE56_05785.
3. 8-Amino-7-oxononanoate <=> 7,8-Diaminononanoate. S-Adenosyl-L-methionine + 8-Amino-7-oxononanoate <=> S-Adenosyl-4-methylthio-2-oxobutanoate + 7,8-Diaminononanoate (R03231, EC 2.6.1.62). Catalysed by adenosylmethionine---8-amino-7-oxononanoate aminotransferase: GKE56_05780.
4. 7,8-Diaminononanoate <=> Dethiobiotin. ATP + 7,8-Diaminononanoate + CO2 <=> ADP + Orthophosphate + Dethiobiotin (R03182, EC 6.3.3.3). Catalysed by dethiobiotin synthetase: bioD (GKE56_05790).
5. Dethiobiotin <=> Biotin. Dethiobiotin + Sulfur donor + 2 S-Adenosyl-L-methionine + 2 e- + 2 H+ <=> Biotin + 2 L-Methionine + 2 5'-Deoxyadenosine (R01078, EC 2.8.1.6). Catalysed by biotin synthase: bioB (GKE56_05770).

Reaction sequence 16
1. Decaprenol phosphate + UDP-N-acetyl-D-glucosamine <=> GlcNAc-pyrophosphoryldecaprenol. UDP-N-acetyl-D-glucosamine + Decaprenol phosphate <=> UMP + GlcNAc-pyrophosphoryldecaprenol (R12075, EC 2.7.8.35). Catalysed by UDP-GlcNAc:undecaprenyl-phosphate/decaprenyl-phosphate GlcNAc-1-phosphate transferase: GKE56_08515.
2. GlcNAc-pyrophosphoryldecaprenol + dTDP-L-rhamnose <=> Rhamnosyl-N-acetyl-glucosaminyl-decaprenyl diphosphate. dTDP-L-rhamnose + GlcNAc-pyrophosphoryldecaprenol <=> dTDP + Rhamnosyl-N-acetyl-glucosaminyl-decaprenyl diphosphate (R12077, EC 2.4.1.289). Catalysed by N-acetylglucosaminyl-diphospho-decaprenol L-rhamnosyltransferase: GKE56_08720.
3. Rhamnosyl-N-acetyl-glucosaminyl-decaprenyl diphosphate + UDP-alpha-D-galactofuranose <=> Glycolipid 3. UDP-alpha-D-galactofuranose + Rhamnosyl-N-acetyl-glucosaminyl-decaprenyl diphosphate <=> UDP + Glycolipid 3 (R12078, EC 2.4.1.287). Catalysed by rhamnopyranosyl-N-acetylglucosaminyl-diphospho-decaprenol beta-1,3/1,4-galactofuranosyltransferase: GKE56_00660.
4. Glycolipid 3 <=> Glycolipid 4. UDP-alpha-D-galactofuranose + Glycolipid 3 <=> UDP + Glycolipid 4 (R12079, EC 2.4.1.287). Catalysed by rhamnopyranosyl-N-acetylglucosaminyl-diphospho-decaprenol beta-1,3/1,4-galactofuranosyltransferase: GKE56_00660.
5. Glycolipid 4 <=> Glycolipid 5. UDP-alpha-D-galactofuranose + Glycolipid 4 <=> UDP + Glycolipid 5 (R12080, EC 2.4.1.288). Catalysed by galactofuranosylgalactofuranosylrhamnosyl-N-acetylglucosaminyl-diphospho-decaprenol beta-1,5/1,6-galactofuranosyltransferase: GKE56_00665, GKE56_00710.

Reaction sequence 17
1. beta-D-Glucose 6-phosphate <=> D-Glucono-1,5-lactone 6-phosphate. beta-D-Glucose 6-phosphate + NADP+ <=> D-Glucono-1,5-lactone 6-phosphate + NADPH + H+ (R02736, EC 1.1.1.363, 1.1.1.49). Catalysed by glucose-6-phosphate 1-dehydrogenase: GKE56_00490, GKE56_04070, zwf (GKE56_12660).
2. D-Glucono-1,5-lactone 6-phosphate <=> 6-Phospho-D-gluconate. D-Glucono-1,5-lactone 6-phosphate + H2O <=> 6-Phospho-D-gluconate (R02035, EC 3.1.1.31). Catalysed by 6-phosphogluconolactonase: pgl (GKE56_04060).
3. 6-Phospho-D-gluconate <=> 2-Dehydro-3-deoxy-6-phospho-D-gluconate. 6-Phospho-D-gluconate <=> 2-Dehydro-3-deoxy-6-phospho-D-gluconate + H2O (R02036, EC 4.2.1.12). Catalysed by phosphogluconate dehydratase: GKE56_15285.
4. 2-Dehydro-3-deoxy-6-phospho-D-gluconate <=> D-Glyceraldehyde 3-phosphate + Pyruvate (R05605, EC 4.1.2.14). Catalysed by 2-dehydro-3-deoxyphosphogluconate aldolase / (4S)-4-hydroxy-2-oxoglutarate aldolase: eda (GKE56_15290), GKE56_15715.

Reaction sequence 18
1. alpha-D-Glucose <=> alpha-D-Glucose 6-phosphate. ATP + alpha-D-Glucose <=> ADP + alpha-D-Glucose 6-phosphate (R01786, EC 2.7.1.2). Catalysed by glucokinase: GKE56_06380, GKE56_06385. Alternatively: Polyphosphate + alpha-D-Glucose <=> Polyphosphate + alpha-D-Glucose 6-phosphate (R02189, EC 2.7.1.63). Catalysed by polyphosphate glucokinase: GKE56_03030.
2. alpha-D-Glucose 6-phosphate <=> D-Glucose 1-phosphate. D-Glucose 1-phosphate <=> alpha-D-Glucose 6-phosphate (R00959, EC 5.4.2.2). Catalysed by phosphoglucomutase: GKE56_01395.
3. D-Glucose 1-phosphate <=> UDP-glucose. UTP + D-Glucose 1-phosphate <=> Diphosphate + UDP-glucose (R00289, EC 2.7.7.9). Catalysed by UTP--glucose-1-phosphate uridylyltransferase: galU (GKE56_15625).

Reaction sequence 19
1. Glycine + Lipoylprotein <=> [Protein]-S8-aminomethyldihydrolipoyllysine + CO2 (R03425, EC 1.4.4.2). Catalysed by glycine cleavage system P protein (glycine dehydrogenase): gcvP (GKE56_04985).
2. [Protein]-S8-aminomethyldihydrolipoyllysine + Tetrahydrofolate <=> Dihydrolipoylprotein + 5,10-Methylenetetrahydrofolate + Ammonia (R04125, EC 2.1.2.10). Catalysed by glycine cleavage system T protein (aminomethyltransferase): gcvT (GKE56_06615).
3. Dihydrolipoylprotein <=> Lipoylprotein. Dihydrolipoylprotein + NAD+ <=> Lipoylprotein + NADH + H+ (R03815, EC 1.8.1.4). Catalysed by dihydrolipoyl dehydrogenase: lpdA (GKE56_02290), lpdA (GKE56_06635).
4. From the substrate of step 2: Glycine + Tetrahydrofolate <=> Ammonia + 5,10-Methylenetetrahydrofolate. Glycine + Tetrahydrofolate + NAD+ <=> 5,10-Methylenetetrahydrofolate + Ammonia + CO2 + NADH + H+ (R01221, EC 1.4.1.27). Catalysed by glycine cleavage system P protein (glycine dehydrogenase): gcvP; dihydrolipoyl dehydrogenase: lpdA; glycine cleavage system T protein (aminomethyltransferase): gcvT; glycine cleavage system H protein: gcvH (GKE56_05010).

Reaction sequence 20
1. 3-Methyl-2-oxobutanoic acid + Acetyl-CoA <=> alpha-Isopropylmalate. alpha-Isopropylmalate + CoA <=> Acetyl-CoA + 3-Methyl-2-oxobutanoic acid + H2O (R01213, EC 2.3.3.13). Catalysed by 2-isopropylmalate synthase: leuA (GKE56_02655), GKE56_08260.
2. alpha-Isopropylmalate => (2R,3S)-3-Isopropylmalate. alpha-Isopropylmalate <=> 2-Isopropylmaleate + H2O (R03968, EC 4.2.1.33). Catalysed by 3-isopropylmalate/(R)-2-methylmalate dehydratase large subunit: leuC (GKE56_08210); 3-isopropylmalate/(R)-2-methylmalate dehydratase small subunit: leuD (GKE56_08205). Then: (2R,3S)-3-Isopropylmalate <=> 2-Isopropylmaleate + H2O (R04001, EC 4.2.1.33). Catalysed by 3-isopropylmalate/(R)-2-methylmalate dehydratase large subunit: leuC; 3-isopropylmalate/(R)-2-methylmalate dehydratase small subunit: leuD.
3. (2R,3S)-3-Isopropylmalate <=> 4-Methyl-2-oxopentanoate. (2R,3S)-3-Isopropylmalate + NAD+ <=> (2S)-2-Isopropyl-3-oxosuccinate + NADH + H+ (R04426, EC 1.1.1.85). Catalysed by 3-isopropylmalate dehydrogenase: GKE56_08300. Then: 4-Methyl-2-oxopentanoate + CO2 <=> (2S)-2-Isopropyl-3-oxosuccinate (R01652). Non-enzymatic.

Reaction sequence 21
1. D-Glucose 1-phosphate <=> dTDP-glucose. dTTP + D-Glucose 1-phosphate <=> Diphosphate + dTDP-glucose (R02328, EC 2.7.7.24). Catalysed by glucose-1-phosphate thymidylyltransferase: rfbA (GKE56_08670).
2. dTDP-glucose <=> dTDP-4-oxo-6-deoxy-D-glucose. dTDP-glucose <=> dTDP-4-oxo-6-deoxy-D-glucose + H2O (R06513, EC 4.2.1.46). Catalysed by dTDP-glucose 4,6-dehydratase: rfbB (GKE56_08660).
3. dTDP-4-oxo-6-deoxy-D-glucose <=> dTDP-4-dehydro-beta-L-rhamnose (R06514, EC 5.1.3.13). Catalysed by dTDP-4-dehydrorhamnose 3,5-epimerase: GKE56_08675.
4. dTDP-4-dehydro-beta-L-rhamnose <=> dTDP-L-rhamnose. dTDP-L-rhamnose + NADP+ <=> dTDP-4-dehydro-beta-L-rhamnose + NADPH + H+ (R02777, EC 1.1.1.133). Catalysed by dTDP-4-dehydrorhamnose reductase: rfbD (GKE56_08655).

Reaction sequence 22
1. Octanoyl-[acp] <=> [Lipoyl-carrier protein E2]-N6-octanoyl-L-lysine. Octanoyl-[acp] + Lipoyl-carrier protein E2 <=> [Lipoyl-carrier protein E2]-N6-octanoyl-L-lysine + Acyl-carrier protein (R12427, EC 2.3.1.181). Catalysed by lipoyl(octanoyl) transferase: lipB (GKE56_06660).

This pathway is Metabolic pathways - Nostocoides sp. HKS02.
KEGG pathway teh01100
Class: Pathway map
